One subsystem of AGORA2 Bacteroides vulgatus ERR2230134, a genome-scale metabolic model of Bacteroides vulgatus ERR2230134, version 2.01: 16 reactions and 14 genes.

1. aconitase (half-reaction A, Citrate hydro-lyase), EC 4.2.1.3
   Citrate <=> cis-Aconitate + H2O  (cytosol)
   Genes: unknown gene and ERR2230134.contigs.RAST.CDS.1433

2. aconitase (half-reaction B, Isocitrate hydro-lyase), EC 4.2.1.3
   cis-Aconitate + H2O <=> Isocitrate  (cytosol)
   Genes: ERR2230134.contigs.RAST.CDS.1433 and unknown gene

3. isocitrate dehydrogenase NAD, EC 1.1.1.41
   Isocitrate + NAD+ <=> 2-Oxoglutarate + CO2 + NADH  (cytosol)

4. isocitrate dehydrogenase (NADP), EC 1.1.1.42
   Isocitrate + NADP+ <=> 2-Oxoglutarate + CO2 + NADPH  (cytosol)

5. 2-oxoglutarate synthase (rev), EC 1.2.7.3
   CO2 + Reduced ferredoxin + Succinyl-CoA <=> 2-Oxoglutarate + CoA + Oxidized ferredoxin + H+  (cytosol)
   Genes: (ERR2230134.contigs.RAST.CDS.4178 or ERR2230134.contigs.RAST.CDS.3794) or ERR2230134.contigs.RAST.CDS.4181 or (ERR2230134.contigs.RAST.CDS.4180 or ERR2230134.contigs.RAST.CDS.3795) or ERR2230134.contigs.RAST.CDS.4177

6. Oxaloacetate synthase, reversible, EC 2.3.3.1, 2.3.3.3, 4.1.3.7
   Citrate + CoA + H+ <=> Acetyl-CoA + H2O + Oxaloacetate  (cytosol)
   Genes: ERR2230134.contigs.RAST.CDS.1431

7. Malate Dehydrogenase, EC 1.1.1.299, 1.1.1.37
   L-malate + NAD+ <=> H+ + NADH + Oxaloacetate  (cytosol)
   Genes: ERR2230134.contigs.RAST.CDS.2381 or ERR2230134.contigs.RAST.CDS.2249

8. phosphoenolpyruvate carboxykinase, EC 4.1.1.49
   ATP + Oxaloacetate <=> ADP + CO2 + Phosphoenolpyruvate  (cytosol)
   Genes: ERR2230134.contigs.RAST.CDS.3797

9. succinate dehyrdogenase, EC 1.3.99.1
   FADH2 + Ubiquinone-8 <=> FAD + Ubiquinol-8  (cytosol)
   Genes: ERR2230134.contigs.RAST.CDS.2968 and ERR2230134.contigs.RAST.CDS.2969

10. fumarate reductase, EC 1.3.99.1
   Fumarate + Menaquinol 8 => Menaquinone 8 + Succinate  (cytosol)
   Genes: ERR2230134.contigs.RAST.CDS.2969 or (ERR2230134.contigs.RAST.CDS.2968 and ERR2230134.contigs.RAST.CDS.2969)

11. succinate dehydrogenase, EC 1.3.5.2
   FAD + Succinate <=> FADH2 + Fumarate  (cytosol)
   Genes: ERR2230134.contigs.RAST.CDS.2968 and unknown gene and ERR2230134.contigs.RAST.CDS.2969

12. fumarate reductase, EC 1.3.99.1
   2-Demethylmenaquinol 8 + Fumarate => 2-Demethylmenaquinone 8 + Succinate  (cytosol)
   Genes: ERR2230134.contigs.RAST.CDS.2969 or (ERR2230134.contigs.RAST.CDS.2969 and ERR2230134.contigs.RAST.CDS.2968)

13. succinate dehydrogenase (irreversible), EC 1.3.5.2
   Ubiquinone-8 + Succinate => Fumarate + Ubiquinol-8  (cytosol)
   Genes: ERR2230134.contigs.RAST.CDS.2969 or (ERR2230134.contigs.RAST.CDS.2969 and ERR2230134.contigs.RAST.CDS.2968)

14. fumarate reductase, EC 1.3.99.1
   Fumarate + Ubiquinol-8 => Ubiquinone-8 + Succinate  (cytosol)

15. succinyl-CoA synthetase (ADP-forming), EC 6.2.1.5
   ATP + CoA + Succinate <=> ADP + phosphate + Succinyl-CoA  (cytosol)

16. Fumarase, EC 4.2.1.2
   Fumarate + H2O <=> L-malate  (cytosol)
   Genes: ERR2230134.contigs.RAST.CDS.1097

Genes: ERR2230134.contigs.RAST.CDS.1433, ERR2230134.contigs.RAST.CDS.2969, ERR2230134.contigs.RAST.CDS.2968, ERR2230134.contigs.RAST.CDS.1097, ERR2230134.contigs.RAST.CDS.2381, ERR2230134.contigs.RAST.CDS.2249, ERR2230134.contigs.RAST.CDS.1431, ERR2230134.contigs.RAST.CDS.4178, ERR2230134.contigs.RAST.CDS.3794, ERR2230134.contigs.RAST.CDS.4181, ERR2230134.contigs.RAST.CDS.4180, ERR2230134.contigs.RAST.CDS.3795, ERR2230134.contigs.RAST.CDS.4177, ERR2230134.contigs.RAST.CDS.3797

Subsystem: Citric acid cycle